One subsystem of AGORA2 Oligella urethralis DNF00040, a genome-scale metabolic model of Oligella urethralis DNF00040, version 2.01: 4 reactions and 3 genes.
Reactions are grouped by the subsystem they have in other AGORA2 strains.

- L-2-aminoadipate(1-) + 2-Oxoglutarate <=> 2-oxoadipate(2-) + L-glutamate in the cytoplasm. 2-Aminoadipate Transaminase, Irreversible (EC 2.6.1.39), encoded by HMPREF2130_RS08035.
- meso-2,6-Diaminoheptanedioate + H+ => CO2 + L-lysine in the cytoplasm. diaminopimelate decarboxylase (EC 4.1.1.20), encoded by HMPREF2130_RS00505.
- H+ + L-lysine => 1,5-Diaminopentane + CO2 in the cytoplasm. lysine decarboxylase (EC 4.1.1.18), encoded by HMPREF2130_RS03410.
- L-2-Amino-6-oxopimelate => H2O + H+ + 2,3,4,5-Tetrahydrodipicolinate in the cytoplasm. L-2-Amino-6-oxopimelate conversion to 2,3,4,5-Tetrahydrodipicolinate (spontaneous), no gene assigned.

Subsystem: Lysine metabolism